# Cardiolipin Biosynthesis CL(a-13:0/a-15:0/i-12:0/i-20:0) (SMP0044089, PW044993)

Organism: Homo sapiens
Category: Disease

## Description
Cardiolipin (CL) is an important component of the inner mitochondrial membrane where it constitutes about 20% of the total lipid composition. It is essential for the optimal function of numerous enzymes that are involved in mitochondrial energy metabolism. (Wikipedia) Cardiolipin biosynthesis occurs mainly in the mitochondria, but there also exists an alternative synthesis route for CDP-diacylglycerol that takes place in the endoplasmic reticulum. This second route may supplement this pathway. All membrane-localized enzymes are coloured dark green in the image. First, dihydroxyacetone phosphate (or glycerone phosphate) from glycolysis is used by the cytosolic enzyme glycerol-3-phosphate dehydrogenase [NAD(+)] to synthesize sn-glycerol 3-phosphate. Second, the mitochondrial outer membrane enzyme glycerol-3-phosphate acyltransferase esterifies an acyl-group to the sn-1 position of sn-glycerol 3-phosphate to form 1-acyl-sn-glycerol 3-phosphate (lysophosphatidic acid or LPA). Third, the enzyme 1-acyl-sn-glycerol-3-phosphate acyltransferase converts LPA into phosphatidic acid (PA or 1,2-diacyl-sn-glycerol 3-phosphate) by esterifying an acyl-group to the sn-2 position of the glycerol backbone. PA is then transferred to the inner mitochondrial membrane to continue cardiolipin synthesis. Fourth, magnesium-dependent phosphatidate cytidylyltransferase catalyzes the conversion of PA into CDP-diacylglycerol. Fifth, CDP-diacylglycerol--glycerol-3-phosphate 3-phosphatidyltransferase synthesizes phosphatidylglycerophosphate (PGP). Sixth, phosphatidylglycerophosphatase and protein-tyrosine phosphatase dephosphorylates PGP to form phosphatidylglycerol (PG). Last, cardiolipin synthase catalyzes the synthesis of cardiolipin by transferring a phosphatidyl group from a second CDP-diacylglycerol to PG. It requires a divalent metal cation cofactor. Newly synthesized cardiolipins undergo remodeling, a process carried out by the enzyme tafazzin. A mutated tafazzin gene disrupts this post-synthetic remodeling and causes Barth syndrome (BTHS), an X-linked human disease (PMID: 16973164). BTHS patients seem to lack acyl specificity and consequently, many potential cardiolipin species can exist (PMID: 16226238).

## Reactions and transport
1. NADH + Dihydroxyacetone phosphate + Hydrogen Ion => NAD + Glycerol 3-phosphate; enzyme: Glycerol-3-phosphate dehydrogenase [NAD(+)], cytoplasmic (GPD1)
2. Anteisotridecanoyl-CoA + Glycerol 3-phosphate => Coenzyme A + LPA(a-13:0/0:0); enzyme: Glycerol-3-phosphate acyltransferase 1, mitochondrial (GPAM)
3. Anteisopentadecanoyl-CoA + LPA(a-13:0/0:0) => Coenzyme A + PA(a-13:0/a-15:0); enzyme: 1-acyl-sn-glycerol-3-phosphate acyltransferase epsilon (AGPAT5)
4. Cytidine triphosphate + PA(a-13:0/a-15:0) => CDP-DG(a-13:0/a-15:0) + Pyrophosphate; enzyme: Phosphatidate cytidylyltransferase 2 (CDS2); EC 2.7.7.41
5. CDP-DG(a-13:0/a-15:0) + Glycerol 3-phosphate => Cytidine monophosphate + PGP(a-13:0/a-15:0); enzyme: CDP-diacylglycerol--glycerol-3-phosphate 3-phosphatidyltransferase, mitochondrial (PGS1); EC 2.7.8.5
6. Water + PGP(a-13:0/a-15:0) => PG(a-13:0/a-15:0) + Phosphate; enzyme: Phosphatidylglycerophosphatase and protein-tyrosine phosphatase 1 (PTPMT1)
7. PG(a-13:0/a-15:0) + CDP-DG(i-12:0/i-20:0) => Cytidine monophosphate + CL(a-13:0/a-15:0/i-12:0/i-20:0); enzyme: Cardiolipin synthase (CRLS1)

## Linked pathways
Glycolysis via Dihydroxyacetone phosphate

## Proteins
Phosphatidate cytidylyltransferase 2 (CDS2, O95674); Cardiolipin synthase (CRLS1, Q9UJA2); CDP-diacylglycerol--glycerol-3-phosphate 3-phosphatidyltransferase, mitochondrial (PGS1, Q32NB8); Glycerol-3-phosphate acyltransferase 1, mitochondrial (GPAM, Q9HCL2); Glycerol-3-phosphate dehydrogenase [NAD(+)], cytoplasmic (GPD1, P21695); Phosphatidylglycerophosphatase and protein-tyrosine phosphatase 1 (PTPMT1, Q8WUK0); 1-acyl-sn-glycerol-3-phosphate acyltransferase epsilon (AGPAT5, Q9NUQ2)

## Metabolites
Anteisopentadecanoyl-CoA; Anteisotridecanoyl-CoA; CDP-DG(a-13:0/a-15:0); CDP-DG(i-12:0/i-20:0); CL(a-13:0/a-15:0/i-12:0/i-20:0); Coenzyme A; Cytidine monophosphate; Cytidine triphosphate; Dihydroxyacetone phosphate; Glycerol 3-phosphate; Hydrogen Ion; LPA(a-13:0/0:0); NAD; NADH; PA(a-13:0/a-15:0); PG(a-13:0/a-15:0); PGP(a-13:0/a-15:0); Phosphate; Pyrophosphate; Water

## References
PMID 16678169, PMID 21173190, PMID 22409430, PMID 18238778, PMID 16460752, PMID 24549054, PMID 7772607, PMID 14702039, PMID 17974005